# Naphthalene degradation - Francisella tularensis subsp. holarctica FTT_1
KEGG pathway ftc00626
Organism: Francisella tularensis subsp. holarctica FTT_1 (Prokaryotes > Bacteria > other Gammaproteobacteria > Francisella)
The steps and any description are KEGG's general ones. This genome's genes are matched to them by orthology.
Class: Metabolism > Xenobiotics biodegradation and metabolism

[Reactions]
* 1-Hydroxymethylnaphthalene => 1-Naphthaldehyde. 1-Hydroxymethylnaphthalene + NAD+ <=> 1-Naphthaldehyde + NADH + H+ (R06917, EC 1.1.1.1). Catalysed by S-(hydroxymethyl)glutathione dehydrogenase / alcohol dehydrogenase: DA46_321.
* (2-Naphthyl)methanol => 2-Naphthaldehyde. (2-Naphthyl)methanol + NAD+ <=> 2-Naphthaldehyde + NADH + H+ (R06927, EC 1.1.1.1). Catalysed by S-(hydroxymethyl)glutathione dehydrogenase / alcohol dehydrogenase: DA46_321.
